Cardiolipin Biosynthesis CL(10:0/10:0/22:0/24:1(11Z)) (PW003665)

Organism: Saccharomyces cerevisiae S288C
Source: YMDB

Reactions of these enzymes among the pathway's metabolites
1. PA(10:0/10:0) + Hydrogen Ion + Cytidine triphosphate => Pyrophosphate + CDP-DG(10:0/10:0); enzyme: Phosphatidate cytidylyltransferase (CDS1), Phosphatidate cytidylyltransferase, mitochondrial (TAM41)
2. CDP-DG(10:0/10:0) + Glycerol 3-phosphate => PGP(10:0/10:0) + hydron + Cytidine monophosphate; enzyme: CDP-diacylglycerol--glycerol-3-phosphate 3-phosphatidyltransferase (PGS1)
3. PGP(10:0/10:0) + water => phosphate + PG(10:0/10:0); enzyme: Phosphatidylglycerophosphatase GEP4, mitochondrial (GEP4)
4. PG(10:0/10:0) + CDP-DG(22:0/24:1(11Z)) => Cytidine monophosphate + Hydrogen Ion + CL(10:0/10:0/22:0/24:1(11Z)); enzyme: Cardiolipin synthase (CRD1)
5. CL(10:0/10:0/22:0/24:1(11Z)) => 1-MLCL(0:0/10:0/10:0/22:0); enzyme: Cld1p (N1P9W4)
6. 2-MLCL(10:0/10:0/22:0/0:0) => CL(10:0/10:0/22:0/24:1(11Z)); enzyme: Taz1p (N1NWI7)

Proteins
Probable 1-acyl-sn-glycerol-3-phosphate acyltransferase (SLC1, YDL052C, P33333); Glycerol-3-phosphate O-acyltransferase 1 (GPT1, YBL011W, P32784); Glycerol-3-phosphate O-acyltransferase 2 (GPT2, YKR067W, P36148); Lysophospholipid acyltransferase (ALE1, YOR175C, Q08548); CDP-diacylglycerol--glycerol-3-phosphate 3-phosphatidyltransferase (PGS1, YCL004W, P25578); Phosphatidate cytidylyltransferase (CDS1, YBR029C, P38221); Cardiolipin synthase (CRD1, YDL142C, Q07560); Lipase 5 (TGL5, YOR081C, Q12043); Lipase 4 (TGL4, YKR089C, P36165); Phosphatidylglycerophosphatase GEP4, mitochondrial (GEP4, YHR100C, P38812); Taz1p (N1NWI7); Cld1p (N1P9W4); Mitochondrial distribution and morphology protein 35 (MDM35, YKL053C-A, O60200); Mitochondrial distribution and morphology protein 10 (MDM10, YAL010C, P18409); Maintenance of mitochondrial morphology protein 1 (MMM1, YLL006W, P41800); Mitochondrial distribution and morphology protein 34 (MDM34, YGL219C, P53083); Phosphatidate cytidylyltransferase, mitochondrial (TAM41, YGR046W, P53230); Protein UPS1, mitochondrial (UPS1, YLR193C, Q05776); Lysophosphatidic acid:oleoyl-CoA acyltransferase 1 (LOA1, YPR139C, Q06508); Mitochondrial distribution and morphology protein 12 (MDM12, YOL009C, Q92328)

Metabolites
Coenzyme A; Glycerol 3-phosphate; Pyrophosphate; LPA(16:0/0:0); Cytidine triphosphate; Palmityl-CoA; Dihydroxyacetone phosphate; Cytidine monophosphate; NADPH; NADP; hexadec-2-enoyl-CoA; palmitoyl-CoA; hydron; water; phosphate; PA(16:0/16:1(9Z)); CL(10:0/10:0/22:0/24:1(11Z)); 1-MLCL(0:0/10:0/10:0/22:0); 2-MLCL(10:0/10:0/22:0/0:0); CDP-DG(10:0/10:0); CDP-DG(22:0/24:1(11Z)); PA(10:0/10:0); Glycerone phosphate; PG(10:0/10:0); PGP(10:0/10:0)